MEint14260 (celawson87/reverseEcology): Reactions with no subsystem (part 1 of 2)
Organism: an organism or community that the file does not name
205 reactions and 79 genes.

- H2O + H+ + met-L-ala-L ⇌ L-Alanine + L-Methionine in the cytosol. aminopeptidase, encoded by (MEint14260_CDS_2905 or MEint14260_CDS_2319) or MEint14260_CDS_3029 or MEint14260_CDS_2504 or MEint14260_CDS_2701.
- H2O + ala-L-Thr-L ⇌ L-Alanine + L-Threonine in the cytosol. aminopeptidase, encoded by (MEint14260_CDS_2905 or MEint14260_CDS_2319) or MEint14260_CDS_2701 or MEint14260_CDS_3029 or MEint14260_CDS_2504.
- H2O + ala-L-glu-L ⇌ L-Glutamate + L-Alanine in the cytosol. aminopeptidase, encoded by (MEint14260_CDS_2905 or MEint14260_CDS_2319) or MEint14260_CDS_2701 or MEint14260_CDS_3029 or MEint14260_CDS_2504.
- H2O + gly-glu-L ⇌ L-Glutamate + Glycine in the cytosol. aminopeptidase, encoded by (MEint14260_CDS_2905 or MEint14260_CDS_2319) or MEint14260_CDS_2701 or MEint14260_CDS_3029 or MEint14260_CDS_2504.
- 2-Oxoglutarate + 4-Hydroxy-L-glutamate ⇌ L-Glutamate + 4-Hydroxy-2-oxoglutarate in the cytosol. 4-Hydroxy-L-glutamate:2-oxoglutarate aminotransferase (EC 2.6.1.23), encoded by MEint14260_CDS_2200 or MEint14260_CDS_1597.
- ATP + L-Glutamate + 10-Formyltetrahydrofolate → ADP + Phosphate + H+ + 10-Formyl-THF-L-glutamate in the cytosol. 10-Formyltetrahydrofolate:L-glutamate ligase (ADP-forming) (EC 6.3.2.12, 6.3.2.17), encoded by (MEint14260_CDS_3067 or MEint14260_CDS_2994) and (MEint14260_CDS_3067 or MEint14260_CDS_2994).
- H2O + gly-asp-L ⇌ Glycine + L-Aspartate in the cytosol. aminopeptidase (EC 3.4.13.18), encoded by (MEint14260_CDS_2905 or MEint14260_CDS_2319) or MEint14260_CDS_2701 or MEint14260_CDS_3029 or MEint14260_CDS_2504.
- H2O + Gly-Cys ⇌ Glycine + L-Cysteine in the cytosol. Gly-Cys aminopeptidase (EC 3.4.11.2), encoded by (MEint14260_CDS_2905 or MEint14260_CDS_2319) or MEint14260_CDS_2701 or MEint14260_CDS_3029 or MEint14260_CDS_2504.
- H2O + gly-asn-L ⇌ Glycine + L-Asparagine in the cytosol. aminopeptidase, encoded by (MEint14260_CDS_2905 or MEint14260_CDS_2319) or MEint14260_CDS_2701 or MEint14260_CDS_3029 or MEint14260_CDS_2504.
- H2O + Gly-Leu ⇌ Glycine + L-Leucine in the cytosol. Gly-Leu aminopeptidase (EC 3.4.11.2), encoded by (MEint14260_CDS_2905 or MEint14260_CDS_2319) or MEint14260_CDS_2701 or MEint14260_CDS_3029 or MEint14260_CDS_2504.
- H2O + L-alanylglycine ⇌ Glycine + L-Alanine in the cytosol. aminopeptidase (EC 3.4.13.18), encoded by (MEint14260_CDS_2905 or MEint14260_CDS_2319) or MEint14260_CDS_2701 or MEint14260_CDS_3029 or MEint14260_CDS_2504.
- H2O + Gly-Gln ⇌ Glycine + L-Glutamine in the cytosol. aminopeptidase (EC 3.4.13.18), encoded by (MEint14260_CDS_2905 or MEint14260_CDS_2319) or MEint14260_CDS_2701 or MEint14260_CDS_3029 or MEint14260_CDS_2504.
- H2O + Gly-Phe ⇌ Glycine + L-Phenylalanine in the cytosol. Gly-Phe aminopeptidase (EC 3.4.11.2), encoded by (MEint14260_CDS_2905 or MEint14260_CDS_2319) or MEint14260_CDS_2701 or MEint14260_CDS_3029 or MEint14260_CDS_2504.
- H2O + Gly-Tyr ⇌ Glycine + L-Tyrosine in the cytosol. Gly-Try aminopeptidase (EC 3.4.11.2), encoded by (MEint14260_CDS_2905 or MEint14260_CDS_2319) or MEint14260_CDS_2701 or MEint14260_CDS_3029 or MEint14260_CDS_2504.
- H2O + Gly-Met ⇌ Glycine + L-Methionine in the cytosol. aminopeptidase (EC 3.4.13.18), encoded by (MEint14260_CDS_2905 or MEint14260_CDS_2319) or MEint14260_CDS_2701 or MEint14260_CDS_3029 or MEint14260_CDS_2504.
- ATP + L-Tyrosine + L-Cysteine + 1-deoxy-D-xylulose5-phosphate → H2O + CO2 + PPi + AMP + L-Alanine + 4-Methyl-5--2-phosphoethyl-thiazole + 4-Hydroxy-benzylalcohol in the cytosol. thiazole phosphate synthesis, encoded by MEint14260_CDS_2376 and unknown gene and MEint14260_CDS_3123 and unknown genes.
- H2O + ala-L-asp-L ⇌ L-Alanine + L-Aspartate in the cytosol. aminopeptidase (EC 3.4.13.18), encoded by (MEint14260_CDS_2905 or MEint14260_CDS_2319) or MEint14260_CDS_2701 or MEint14260_CDS_3029 or MEint14260_CDS_2504.
- H2O + Ala-His ⇌ L-Alanine + L-Histidine in the cytosol. aminopeptidase (EC 3.4.13.18), encoded by (MEint14260_CDS_2905 or MEint14260_CDS_2319) or MEint14260_CDS_2701 or MEint14260_CDS_3029 or MEint14260_CDS_2504.
- H2O + Ala-Gln ⇌ L-Alanine + L-Glutamine in the cytosol. aminopeptidase (EC 3.4.13.18), encoded by (MEint14260_CDS_2905 or MEint14260_CDS_2319) or MEint14260_CDS_2701 or MEint14260_CDS_3029 or MEint14260_CDS_2504.
- H2O + LACT ⇌ D-Glucose + Galactose in the cytosol. Lactose galactohydrolase (EC 3.2.1.108, 3.2.1.23), encoded by MEint14260_CDS_2687.
- H2O + alpha-Methyl-D-glucoside ⇌ D-Glucose + Methanol in the cytosol. beta-glucosidase (methyl-alpha-D-glucoside) (EC 3.2.1.21), encoded by MEint14260_CDS_2048 or MEint14260_CDS_2690.
- H2O + beta-Methylglucoside ⇌ D-Glucose + Methanol in the cytosol. beta-glucosidase (EC 3.2.1.21), encoded by MEint14260_CDS_2048 or MEint14260_CDS_2690.
- 24 UDP-glucose + Isopentadecanoyllipoteichoic acid (n=24), linked, unsubstituted ⇌ 24 UDP + Isopentadecanoyllipoteichoic acid (n=24), linked, glucose substituted in the cytosol. isopentadecanoyl-lipoteichoic acid synthesis (n=24), linked, glucose substituted (EC 2.4.1.52), encoded by MEint14260_CDS_2828.
- O2 + 2 Isobutyryl-CoA → 2 H2O + 2 Methacrylyl-CoA in the cytosol. 2-Methylpropanoyl-CoA:oxygen 2,3-oxidoreductase (EC 1.3.99.2), encoded by MEint14260_CDS_2206 or MEint14260_CDS_1842 or MEint14260_CDS_1529 or MEint14260_CDS_2017 or MEint14260_CDS_2816 or MEint14260_CDS_2958 or MEint14260_CDS_2299 or MEint14260_CDS_1957.
- NADH + H+ + 10-methyl-trans-undec-2-enoyl-ACP → NAD + 10-methyl-undecanoyl-ACP in the cytosol. 10-methyl-trans-undec-2-enoyl-ACP:NAD+ oxidoreductase (A-specific) (EC 1.3.1.0), encoded by MEint14260_CDS_1592.
- H+ + Malonyl-acyl-carrierprotein- + 10-methyl-undecanoyl-ACP → CO2 + ACP + 12-methyl-3-oxo-tridecanoyl-ACP in the cytosol. 10-methyl-undecanoyl-ACP:malonyl-[acyl-carrier-protein] C-acyltransferase (decarboxylating) (EC 2.3.1.0), encoded by MEint14260_CDS_2183 and MEint14260_CDS_2180.
- Isobutyryl-CoA + ACP ⇌ CoA + isobutyryl-ACP in the cytosol. 2-methylpropionyl-CoA:[acyl-carrier-protein] transferase (EC 2.3.1.0), encoded by MEint14260_CDS_2184.
- H+ + Malonyl-acyl-carrierprotein- + isobutyryl-ACP → CO2 + ACP + 4-methyl-3-oxo-pentanoyl-ACP in the cytosol. 2-methylpropionyl-ACP:malonyl-[acyl-carrier-protein] C-acyltransferase (decarboxylating) (EC 2.3.1.0), encoded by MEint14260_CDS_2183 and MEint14260_CDS_2180.
- CoA + 13-methyl-tetra-decanoyl-ACP ⇌ fa3coa + ACP in the cytosol. 13-methyl-tetra-decanoyl-ACP:[acyl-carrier-protein] transferase (EC 2.3.1.0), encoded by MEint14260_CDS_2184.
- fa3coa + 1-isopentadecanoyl-sn-glycerol 3-phosphate → CoA + 1,2-diisopentadecanoyl-sn-glycerol 3-phosphate in the cytosol. isopentadecanoyl-1-acylglycerol-3-phosphate O-acyltransferase (EC 2.3.1.51), encoded by MEint14260_CDS_1589 or MEint14260_CDS_2133 or MEint14260_CDS_2293.
- CTP + 1,2-diisopentadecanoyl-sn-glycerol 3-phosphate ⇌ PPi + CDP-1,2-diisopentadecanoylglycerol in the cytosol. isopentadecanoyl-phosphatidate cytidylyltransferase (EC 2.7.7.41), encoded by MEint14260_CDS_2257.
- Glycerol-3-phosphate + CDP-1,2-diisopentadecanoylglycerol ⇌ CMP + Diisopentadecanoylphosphatidylglycerophosphate in the cytosol. isopentadecanoyl-CDPdiacylglycerol:sn-glycerol-3-phosphate 3-phosphatidyltransferase (EC 2.7.8.5), encoded by MEint14260_CDS_1585 or MEint14260_CDS_2952.
- Glycerol-3-phosphate + fa3coa → CoA + 1-isopentadecanoyl-sn-glycerol 3-phosphate in the cytosol. isopentadecanoyl-glycerol-3-phosphate O-acyltransferase (EC 2.3.1.15), encoded by MEint14260_CDS_1730 and MEint14260_CDS_2476.
- CoA + 14-methyl-hexa-decanoyl-ACP ⇌ fa12coa + ACP in the cytosol. 14-methyl-hexa-decanoyl-ACP:[acyl-carrier-protein] transferase (EC 2.3.1.0), encoded by MEint14260_CDS_2184.
- fa12coa + 1-anteisoheptadecanoyl-sn-glycerol 3-phosphate → CoA + 1,2-dianteisoheptadecanoyl-sn-glycerol 3-phosphate in the cytosol. anteisoheptadecanoyl-1-acylglycerol-3-phosphate O-acyltransferase (EC 2.3.1.51), encoded by MEint14260_CDS_1589 or MEint14260_CDS_2133 or MEint14260_CDS_2293.
- CTP + 1,2-dianteisoheptadecanoyl-sn-glycerol 3-phosphate ⇌ PPi + CDP-1,2-dianteisoheptadecanoylglycerol in the cytosol. anteisoheptadecanoyl-phosphatidate cytidylyltransferase (EC 2.7.7.41), encoded by MEint14260_CDS_2257.
- Glycerol-3-phosphate + CDP-1,2-dianteisoheptadecanoylglycerol ⇌ CMP + Dianteisoheptadecanoylphosphatidylglycerophosphate in the cytosol. anteisoheptadecanoyl-CDPdiacylglycerol:sn-glycerol-3-phosphate 3-phosphatidyltransferase (EC 2.7.8.5), encoded by MEint14260_CDS_1585 or MEint14260_CDS_2952.
- Glycerol-3-phosphate + fa12coa → CoA + 1-anteisoheptadecanoyl-sn-glycerol 3-phosphate in the cytosol. anteisoheptadecanoyl-glycerol-3-phosphate O-acyltransferase (EC 2.3.1.15), encoded by MEint14260_CDS_1730 and MEint14260_CDS_2476.
- CoA + Octodecanoyl-ACP ⇌ strcoa + ACP in the cytosol. stearyl-ACP:[acyl-carrier-protein] transferase (EC 2.3.1.3), encoded by MEint14260_CDS_2184.
- strcoa + 1-octadecanoyl-sn-glycerol 3-phosphate → CoA + 1,2-dioctadecanoyl-sn-glycerol 3-phosphate in the cytosol. stearoyl-1-acylglycerol-3-phosphate O-acyltransferase (EC 2.3.1.51), encoded by MEint14260_CDS_1589 or MEint14260_CDS_2133 or MEint14260_CDS_2293.
- CTP + 1,2-dioctadecanoyl-sn-glycerol 3-phosphate ⇌ PPi + CDP-1,2-dioctadecanoylglycerol in the cytosol. CDP-diacylglycerol synthetase (n-C18:0) (EC 2.7.7.41), encoded by MEint14260_CDS_2257.
- Glycerol-3-phosphate + CDP-1,2-dioctadecanoylglycerol ⇌ CMP + Phosphatidylglycerophosphate dioctadecanoyl in the cytosol. Phosphatidylglycerol synthase (n-C18:0) (EC 2.7.8.5), encoded by MEint14260_CDS_1585 or MEint14260_CDS_2952.
- Isovaleryl-CoA + ACP ⇌ CoA + isovaleryl-ACP in the cytosol. 3-methylbutanoyl-CoA:[acyl-carrier-protein] transferase (EC 2.3.1.0), encoded by MEint14260_CDS_2184.
- H+ + Malonyl-acyl-carrierprotein- + isovaleryl-ACP → CO2 + ACP + 5-methyl-3-oxo-hexanoyl-ACP in the cytosol. 3-methylbutanoyl-ACP:malonyl-[acyl-carrier-protein] C-acyltransferase (decarboxylating) (EC 2.3.1.0), encoded by MEint14260_CDS_2183 and MEint14260_CDS_2180.
- CoA + 14-methyl-pentadecanoyl-ACP ⇌ fa6coa + ACP in the cytosol. 14-methyl-pentadecanoyl-ACP:[acyl-carrier-protein] transferase (EC 2.3.1.0), encoded by MEint14260_CDS_2184.
- fa6coa + 1-isohexadecanoyl-sn-glycerol 3-phosphate → CoA + 1,2-diisohexadecanoyl-sn-glycerol 3-phosphate in the cytosol. isohexadecanoyl-1-acylglycerol-3-phosphate O-acyltransferase (EC 2.3.1.51), encoded by MEint14260_CDS_1589 or MEint14260_CDS_2133 or MEint14260_CDS_2293.
- CTP + 1,2-diisohexadecanoyl-sn-glycerol 3-phosphate ⇌ PPi + CDP-1,2-diisohexadecanoylglycerol in the cytosol. isohexadecanoyl-phosphatidate cytidylyltransferase (EC 2.7.7.41), encoded by MEint14260_CDS_2257.
- Glycerol-3-phosphate + CDP-1,2-diisohexadecanoylglycerol ⇌ CMP + Diisohexadecanoylphosphatidylglycerophosphate in the cytosol. isohexadecanoyl-CDPdiacylglycerol:sn-glycerol-3-phosphate 3-phosphatidyltransferase (EC 2.7.8.5), encoded by MEint14260_CDS_1585 or MEint14260_CDS_2952.
- Glycerol-3-phosphate + fa6coa → CoA + 1-isohexadecanoyl-sn-glycerol 3-phosphate in the cytosol. isohexadecanoyl-glycerol-3-phosphate O-acyltransferase (EC 2.3.1.15), encoded by MEint14260_CDS_1730 and MEint14260_CDS_2476.
- CoA + 12-methyl-tridecanoyl-ACP ⇌ fa1coa + ACP in the cytosol. 12-methyl-tridecanoyl-ACP:[acyl-carrier-protein] transferase (EC 2.3.1.0), encoded by MEint14260_CDS_2184.
- Glycerol-3-phosphate + fa1coa → CoA + 1-isotetradecanoyl-sn-glycerol 3-phosphate in the cytosol. isotetradecanoyl-glycerol-3-phosphate O-acyltransferase (EC 2.3.1.15), encoded by MEint14260_CDS_1730 and MEint14260_CDS_2476.
- fa1coa + 1-isotetradecanoyl-sn-glycerol 3-phosphate → CoA + 1,2-diisotetradecanoyl-sn-glycerol 3-phosphate in the cytosol. isotetradecanoyl-1-acylglycerol-3-phosphate O-acyltransferase (EC 2.3.1.51), encoded by MEint14260_CDS_1589 or MEint14260_CDS_2133 or MEint14260_CDS_2293.
- CTP + 1,2-diisotetradecanoyl-sn-glycerol 3-phosphate ⇌ PPi + CDP-1,2-diisotetradecanoylglycerol in the cytosol. isotetradecanoyl-phosphatidate cytidylyltransferase (EC 2.7.7.41), encoded by MEint14260_CDS_2257.
- Glycerol-3-phosphate + CDP-1,2-diisotetradecanoylglycerol ⇌ CMP + Diisotetradecanoylphosphatidylglycerophosphate in the cytosol. isotetradecanoyl-CDPdiacylglycerol:sn-glycerol-3-phosphate 3-phosphatidyltransferase (EC 2.7.8.5), encoded by MEint14260_CDS_1585 or MEint14260_CDS_2952.
- CoA + 12-methyl-tetra-decanoyl-ACP ⇌ fa4coa + ACP in the cytosol. 12-methyl-tetra-decanoyl-ACP:[acyl-carrier-protein] transferase (EC 2.3.1.0), encoded by MEint14260_CDS_2184.
- Glycerol-3-phosphate + fa4coa → CoA + 1-anteisopentadecanoyl-sn-glycerol 3-phosphate in the cytosol. anteisopentadecanoyl-glycerol-3-phosphate O-acyltransferase (EC 2.3.1.15), encoded by MEint14260_CDS_1730 and MEint14260_CDS_2476.
- fa4coa + 1-anteisopentadecanoyl-sn-glycerol 3-phosphate → CoA + 1,2-dianteisopentadecanoyl-sn-glycerol 3-phosphate in the cytosol. anteisopentadecanoyl-1-acylglycerol-3-phosphate O-acyltransferase (EC 2.3.1.51), encoded by MEint14260_CDS_1589 or MEint14260_CDS_2133 or MEint14260_CDS_2293.
- CTP + 1,2-dianteisopentadecanoyl-sn-glycerol 3-phosphate ⇌ PPi + CDP-1,2-dianteisopentadecanoylglycerol in the cytosol. anteisopentadecanoyl-phosphatidate cytidylyltransferase (EC 2.7.7.41), encoded by MEint14260_CDS_2257.
- Glycerol-3-phosphate + CDP-1,2-dianteisopentadecanoylglycerol ⇌ CMP + Dianteisopentadecanoylphosphatidylglycerophosphate in the cytosol. anteisopentadecanoyl-CDPdiacylglycerol:sn-glycerol-3-phosphate 3-phosphatidyltransferase (EC 2.7.8.5), encoded by MEint14260_CDS_1585 or MEint14260_CDS_2952.
- 2-Methylbutyryl-CoA + ACP ⇌ CoA + 2-methylbutyryl-ACP in the cytosol. 2-methylbutanoyl-CoA:[acyl-carrier-protein] transferase (EC 2.3.1.0), encoded by MEint14260_CDS_2184.
- H+ + Malonyl-acyl-carrierprotein- + 2-methylbutyryl-ACP → CO2 + ACP + 4-methyl-3-oxo-hexanoyl-ACP in the cytosol. 4-methyl-3-oxo-hexanoyl-ACP:malonyl-[acyl-carrier-protein] C-acyltransferase (decarboxylating) (EC 2.3.1.0), encoded by MEint14260_CDS_2183 and MEint14260_CDS_2180.
- CoA + Myristoyl-ACP ⇌ Myristoyl-CoA + ACP in the cytosol. tetradecanoyl-ACP:[acyl-carrier-protein] transferase, encoded by MEint14260_CDS_2184.
- Glycerol-3-phosphate + Myristoyl-CoA → CoA + 1-tetradecanoyl-sn-glycerol 3-phosphate in the cytosol. myristoyl-glycerol-3-phosphate O-acyltransferase (EC 2.3.1.15), encoded by MEint14260_CDS_1730 and MEint14260_CDS_2476.
- Myristoyl-CoA + 1-tetradecanoyl-sn-glycerol 3-phosphate → CoA + 1,2-ditetradecanoyl-sn-glycerol 3-phosphate in the cytosol. myristoyl-1-acylglycerol-3-phosphate O-acyltransferase (EC 2.3.1.51), encoded by MEint14260_CDS_1589 or MEint14260_CDS_2133 or MEint14260_CDS_2293.
- CTP + 1,2-ditetradecanoyl-sn-glycerol 3-phosphate ⇌ PPi + CDP-1,2-ditetradecanoylglycerol in the cytosol. CDP-diacylglycerol synthetase (n-C14:0) (EC 2.7.7.41), encoded by MEint14260_CDS_2257.
- Glycerol-3-phosphate + CDP-1,2-ditetradecanoylglycerol ⇌ CMP + Phosphatidylglycerophosphate ditetradecanoyl in the cytosol. Phosphatidylglycerol synthase (n-C14:0) (EC 2.7.8.5), encoded by MEint14260_CDS_1585 or MEint14260_CDS_2952.
- Myristoyl-ACP + 1-tetradecanoyl-sn-glycerol 3-phosphate → ACP + 1,2-ditetradecanoyl-sn-glycerol 3-phosphate in the cytosol. 1-tetradecanoyl-sn-glycerol 3-phosphate O-acyltransferase (n-C14:0) (EC 2.3.1.51), encoded by MEint14260_CDS_1589 or MEint14260_CDS_2133 or MEint14260_CDS_2293.
- CoA + 15-methyl-hexa-decanoyl-ACP ⇌ fa11coa + ACP in the cytosol. 15-methyl-hexa-decanoyl-ACP:[acyl-carrier-protein] transferase (EC 2.3.1.0), encoded by MEint14260_CDS_2184.
- fa11coa + 1-isoheptadecanoyl-sn-glycerol 3-phosphate → CoA + 1,2-diisoheptadecanoyl-sn-glycerol 3-phosphate in the cytosol. isoheptadecanoyl-1-acylglycerol-3-phosphate O-acyltransferase (EC 2.3.1.51), encoded by MEint14260_CDS_1589 or MEint14260_CDS_2133 or MEint14260_CDS_2293.
- CTP + 1,2-diisoheptadecanoyl-sn-glycerol 3-phosphate ⇌ PPi + CDP-1,2-diisoheptadecanoylglycerol in the cytosol. isoheptadecanoyl-phosphatidate cytidylyltransferase (EC 2.7.7.41), encoded by MEint14260_CDS_2257.
- Glycerol-3-phosphate + CDP-1,2-diisoheptadecanoylglycerol ⇌ CMP + Diisoheptadecanoylphosphatidylglycerophosphate in the cytosol. isoheptadecanoyl-CDPdiacylglycerol:sn-glycerol-3-phosphate 3-phosphatidyltransferase (EC 2.7.8.5), encoded by MEint14260_CDS_1585 or MEint14260_CDS_2952.
- Glycerol-3-phosphate + fa11coa → CoA + 1-isoheptadecanoyl-sn-glycerol 3-phosphate in the cytosol. isoheptadecanoyl-glycerol-3-phosphate O-acyltransferase (EC 2.3.1.15), encoded by MEint14260_CDS_1730 and MEint14260_CDS_2476.
- NADPH + H+ + 4-methyl-3-oxo-hexanoyl-ACP ⇌ NADP + 4-methyl-3-hydroxy-hexanoyl-ACP in the cytosol. 4-methyl-3-oxo-hexanoyl-ACP:NADP+ oxidoreductase (EC 1.1.1.0), encoded by MEint14260_CDS_2621 or MEint14260_CDS_2506 or MEint14260_CDS_2350 or MEint14260_CDS_2182 or MEint14260_CDS_2012 or MEint14260_CDS_1756 or MEint14260_CDS_1653.
- NADPH + H+ + 5-methyl-3-oxo-hexanoyl-ACP ⇌ NADP + 5-methyl-3-hydroxy-hexanoyl-ACP in the cytosol. 5-methyl-3-oxo-hexanoyl-ACP:NADP+ oxidoreductase (EC 1.1.1.0), encoded by MEint14260_CDS_2621 or MEint14260_CDS_2506 or MEint14260_CDS_2350 or MEint14260_CDS_2182 or MEint14260_CDS_2012 or MEint14260_CDS_1756 or MEint14260_CDS_1653.
- NADPH + H+ + 4-methyl-3-oxo-pentanoyl-ACP ⇌ NADP + 4-methyl-3-hydroxy-pentanoyl-ACP in the cytosol. 4-methyl-3-oxo-pentanoyl-ACP:NADP+ oxidoreductase (EC 1.1.1.0), encoded by MEint14260_CDS_2621 or MEint14260_CDS_2506 or MEint14260_CDS_2350 or MEint14260_CDS_2182 or MEint14260_CDS_2012 or MEint14260_CDS_1756 or MEint14260_CDS_1653.
- NADPH + H+ + 12-methyl-3-oxo-tridecanoyl-ACP ⇌ NADP + 12-methyl-3-hydroxy-tridecanoyl-ACP in the cytosol. 12-methyl-3-oxo-tridecanoyl-ACP:NADP+ oxidoreductase (EC 1.1.1.0), encoded by MEint14260_CDS_2621 or MEint14260_CDS_2506 or MEint14260_CDS_2350 or MEint14260_CDS_2182 or MEint14260_CDS_2012 or MEint14260_CDS_1756 or MEint14260_CDS_1653.
- 45 UDP-glucose + Prenol-45n teichoic acid ⇌ 45 UDP + Prenol-45n teichoic acid-glucose substituted in the cytosol. Poly(glycerol-phosphate) alpha-glucosyltransferase (EC 2.4.1.52), encoded by MEint14260_CDS_2828.
- Prenol-45n teichoic acid-glucose substituted + Peptidoglycan polymer (n-1 subunits) ⇌ Undecaprenylphosphate + glycerol teichoic acid (n=45), linked, glucose substituted in the cytosol. Teichoic acid (glucose substituted) export (EC 3.6.3.40), encoded by MEint14260_CDS_2986 and unknown gene.
- Prenol-45n teichoic acid + Peptidoglycan polymer (n-1 subunits) ⇌ Undecaprenylphosphate + glycerol teichoic acid (n=45), linked, unsubstituted in the cytosol. Teichoic acid (unsubstituted) export (EC 3.6.3.40), encoded by MEint14260_CDS_2986 and unknown gene.
- Prenol-45n teichoic acid-alanine substituted + Peptidoglycan polymer (n-1 subunits) ⇌ Undecaprenylphosphate + glycerol teichoic acid (n=45), linked, D-ala substituted in the cytosol. Teichoic acid (D-alanine substituted) export (EC 3.6.3.40), encoded by MEint14260_CDS_2986 and unknown gene.
- H+ + hexadecanoyl-acp + Malonyl-acyl-carrierprotein- → CO2 + ACP + 3-Oxooctodecanoyl-ACP in the cytosol. 3-Oxooctodecanoyl-ACP:malonyl-[acyl-carrier-protein] C-acyltransferase (decarboxylating) (EC 2.3.1.0), encoded by MEint14260_CDS_2183 and MEint14260_CDS_2180.
- NADPH + H+ + 3-Oxooctodecanoyl-ACP ⇌ NADP + 3-Hydroxyoctodecanoyl-ACP in the cytosol. 3-Hydroxyoctodecanoyl-ACP:NADP+ oxidoreductase (EC 1.1.1.0), encoded by MEint14260_CDS_2621 or MEint14260_CDS_2506 or MEint14260_CDS_2350 or MEint14260_CDS_2182 or MEint14260_CDS_2012 or MEint14260_CDS_1756 or MEint14260_CDS_1653.
- Undecaprenyl-diphospho-N-acetylmuramoyl--N-acetylglucosamine-L-ala-D-glu-meso-2-6-diaminopimeloyl-D-ala-D-ala + Peptidoglycan polymer (n-1 subunits) ⇌ Bactoprenyl diphosphate + Peptidoglycan polymer (n subunits) in the cytosol. Peptidoglycan subunit synthesis, encoded by MEint14260_CDS_2842.
- NAD + TTP ⇌ NADP + dTDP in the cytosol. NAD kinase (dTTP) (EC 2.7.1.23), encoded by MEint14260_CDS_2059.
- H2S2O3 + O-Acetyl-L-serine + trdrd → Acetate + Sulfite + L-Cysteine + trdox in the cytosol. cysteine synthase (Thiosulfate) (EC 2.5.1.47, 2.5.1.49), encoded by MEint14260_CDS_2271.
- NADH + H+ + 12-methyl-trans-tetra-dec-2-enoyl-ACP → NAD + 12-methyl-tetra-decanoyl-ACP in the cytosol. 12-methyl-trans-tetra-dec-2-enoyl-ACP:NAD+ oxidoreductase (A-specific) (EC 1.3.1.0), encoded by MEint14260_CDS_1592.
- H+ + Malonyl-acyl-carrierprotein- + 12-methyl-tetra-decanoyl-ACP → CO2 + ACP + 14-methyl-3-oxo-hexa-decanoyl-ACP in the cytosol. 12-methyl-tetra-decanoyl-ACP:malonyl-[acyl-carrier-protein] C-acyltransferase (decarboxylating) (EC 2.3.1.0), encoded by MEint14260_CDS_2183 and MEint14260_CDS_2180.
- NADPH + H+ + 14-methyl-3-oxo-hexa-decanoyl-ACP ⇌ NADP + 14-methyl-3-hydroxy-hexa-decanoyl-ACP in the cytosol. 14-methyl-3-oxo-hexa-decanoyl-ACP:NADP+ oxidoreductase (EC 1.1.1.0), encoded by MEint14260_CDS_2621 or MEint14260_CDS_2506 or MEint14260_CDS_2350 or MEint14260_CDS_2182 or MEint14260_CDS_2012 or MEint14260_CDS_1756 or MEint14260_CDS_1653.
- 24 UDP-N-acetylglucosamine + Myristoyllipoteichoic acid (n=24), linked, unsubstituted ⇌ 24 UDP + Myristoyllipoteichoic acid (n=24), linked, N-acetyl-D-glucosamine in the cytosol. myristoyl-lipoteichoic acid synthesis (n=24), linked, N-acetylglucosamine substituted (EC 2.7.8.-), encoded by MEint14260_CDS_2433.
- ATP + CoA + H+ + fa3 → PPi + AMP + fa3coa in the cytosol. FACOAL150(ISO) (EC 6.2.1.3), encoded by MEint14260_CDS_2860 or MEint14260_CDS_2702 or MEint14260_CDS_2237 or MEint14260_CDS_2864 or MEint14260_CDS_2723 or MEint14260_CDS_2415 or MEint14260_CDS_2022 or MEint14260_CDS_2088.
- 24 UDP-glucose + Anteisoheptadecanoyllipoteichoic acid (n=24), linked, unsubstituted ⇌ 24 UDP + Anteisoheptadecanoyllipoteichoic acid (n=24), linked, glucose substituted in the cytosol. anteisoheptadecanoyl-lipoteichoic acid synthesis (n=24), linked, glucose substituted (EC 2.4.1.52), encoded by MEint14260_CDS_2828.
- 24 UDP-N-acetylglucosamine + Anteisoheptadecanoyllipoteichoic acid (n=24), linked, unsubstituted ⇌ 24 UDP + Anteisoheptadecanoyllipoteichoic acid (n=24), linked, N-acetyl-D-glucosamine in the cytosol. anteisoheptadecanoyl-lipoteichoic acid synthesis (n=24), linked, N-acetylglucosamine substituted (EC 2.7.8.-), encoded by MEint14260_CDS_2433.
- NADH + H+ + trans-Octodec-2-enoyl-ACP → NAD + Octodecanoyl-ACP in the cytosol. trans-Octodec-2-enoyl-ACP:NAD+ oxidoreductase (A-specific) (EC 1.3.1.0), encoded by MEint14260_CDS_1592.
- NADH + H+ + 13-methyl-trans-tetra-dec-2-enoyl-ACP → NAD + 13-methyl-tetra-decanoyl-ACP in the cytosol. 13-methyl-trans-tetra-dec-2-enoyl-ACP:NAD+ oxidoreductase (A-specific) (EC 1.3.1.0), encoded by MEint14260_CDS_1592.
- H+ + Malonyl-acyl-carrierprotein- + 13-methyl-tetra-decanoyl-ACP → CO2 + ACP + 15-methyl-3-oxo-hexa-decanoyl-ACP in the cytosol. 13-methyl-tetra-decanoyl-ACP:malonyl-[acyl-carrier-protein] C-acyltransferase (decarboxylating) (EC 2.3.1.0), encoded by MEint14260_CDS_2183 and MEint14260_CDS_2180.
- NADPH + H+ + 15-methyl-3-oxo-hexa-decanoyl-ACP ⇌ NADP + 15-methyl-3-hydroxy-hexa-decanoyl-ACP in the cytosol. 15-methyl-3-oxo-hexa-decanoyl-ACP:NADP+ oxidoreductase (EC 1.1.1.0), encoded by MEint14260_CDS_2621 or MEint14260_CDS_2506 or MEint14260_CDS_2350 or MEint14260_CDS_2182 or MEint14260_CDS_2012 or MEint14260_CDS_1756 or MEint14260_CDS_1653.
- NADH + H+ + 6-methyl-trans-oct-2-enoyl-ACP → NAD + 6-methyl-octanoyl-ACP in the cytosol. 6-methyl-trans-oct-2-enoyl-ACP:NAD+ oxidoreductase (A-specific) (EC 1.3.1.0), encoded by MEint14260_CDS_1592.
- H+ + Malonyl-acyl-carrierprotein- + 6-methyl-octanoyl-ACP → CO2 + ACP + 8-methyl-3-oxo-decanoyl-ACP in the cytosol. 6-methyl-octanoyl-ACP:malonyl-[acyl-carrier-protein] C-acyltransferase (decarboxylating) (EC 2.3.1.0), encoded by MEint14260_CDS_2183 and MEint14260_CDS_2180.
- NADPH + H+ + 8-methyl-3-oxo-decanoyl-ACP ⇌ NADP + 8-methyl-3-hydroxy-decanoyl-ACP in the cytosol. 8-methyl-3-oxo-decanoyl-ACP:NADP+ oxidoreductase (EC 1.1.1.0), encoded by MEint14260_CDS_2621 or MEint14260_CDS_2506 or MEint14260_CDS_2350 or MEint14260_CDS_2182 or MEint14260_CDS_2012 or MEint14260_CDS_1756 or MEint14260_CDS_1653.
- 24 UDP-glucose + Anteisopentadecanoyllipoteichoic acid (n=24), linked, unsubstituted ⇌ 24 UDP + Anteisopentadecanoyllipoteichoic acid (n=24), linked, glucose substituted in the cytosol. anteisopentadecanoyl-lipoteichoic acid synthesis (n=24), linked, glucose substituted (EC 2.4.1.52), encoded by MEint14260_CDS_2828.
- NADH + H+ + 10-methyl-trans-dodec-2-enoyl-ACP → NAD + 10-methyl-dodecanoyl-ACP in the cytosol. 10-methyl-trans-dodec-2-enoyl-ACP:NAD+ oxidoreductase (A-specific) (EC 1.3.1.0), encoded by MEint14260_CDS_1592.
- H+ + Malonyl-acyl-carrierprotein- + 10-methyl-dodecanoyl-ACP → CO2 + ACP + 12-methyl-3-oxo-tetra-decanoyl-ACP in the cytosol. 10-methyl-dodecanoyl-ACP:malonyl-[acyl-carrier-protein] C-acyltransferase (decarboxylating) (EC 2.3.1.0), encoded by MEint14260_CDS_2183 and MEint14260_CDS_2180.
- NADPH + H+ + 12-methyl-3-oxo-tetra-decanoyl-ACP ⇌ NADP + 12-methyl-3-hydroxy-tetra-decanoyl-ACP in the cytosol. 12-methyl-3-oxo-tetra-decanoyl-ACP:NADP+ oxidoreductase (EC 1.1.1.0), encoded by MEint14260_CDS_2621 or MEint14260_CDS_2506 or MEint14260_CDS_2350 or MEint14260_CDS_2182 or MEint14260_CDS_2012 or MEint14260_CDS_1756 or MEint14260_CDS_1653.
- H2O + Glycerophosphoglycerol → Glycerol-3-phosphate + Glycerol in the cytosol. Glycerophosphodiester phosphodiesterase (Glycerophosphoglycerol) (EC 3.1.4.46), encoded by MEint14260_CDS_2528 or MEint14260_CDS_2416.